Path2Models BMID000000142141: Peptidoglycan biosynthesis
Organism: Klebsiella pneumoniae subsp. pneumoniae 1084
14 reactions and 11 genes.
The model assigns no subsystems; reactions are grouped by the KEGG pathway of their KEGG reaction, so a group may be only a fragment of its pathway. Arrows are two-way because the pipeline did not curate directions.

- H(+) + UDP-N-acetylmuramoyl-L-alanyl-D-glutamyl-6-carboxy-L-lysyl-D-alanyl-D-alanine + ADP + phosphate <-> UDP-N-acetylmuramoyl-L-alanyl-D-gamma-glutamyl-meso-2,6-diaminoheptanedioate(4-) + ATP + D-alanyl-D-alanine in the intracellular. UDP-N-acetylmuramoyl-L-alanyl-D-glutamyl-meso-2,6-diaminoheptanedioate:D-alanyl-D-alanine ligase(ADP-forming) (EC 6.3.2.10, 6.3.2.15), encoded by A79E_4211. KEGG R04617.
- H(+) + D-alanyl-D-alanine + ADP + phosphate <-> 2 D-alanine zwitterion + ATP in the intracellular. D-alanine:D-alanine ligase (ADP-forming) (EC 6.3.2.4), encoded by A79E_3962 or A79E_4204. KEGG R01150.
- H(+) + ADP + UDP-N-acetyl-alpha-D-muramoyl-L-alanyl-gamma-D-glutamyl-L-lysyl-D-alanyl-D-alanine + phosphate <-> ATP + D-alanyl-D-alanine + UDP-N-acetylmuramoyl-L-alanyl-D-gamma-glutamyl-L-lysine(3-) in the intracellular. UDP-N-acetylmuramoyl-L-alanyl-D-glutamyl-L-lysine:alanyl-D-alanine ligase (ADP-forming) (EC 6.3.2.10), encoded by A79E_4211. KEGG R04573.
- H(+) + UDP-N-acetylmuramoyl-L-alanyl-D-gamma-glutamyl-meso-2,6-diaminoheptanedioate(4-) + ADP + phosphate <-> ATP + meso-2,6-diaminopimelic acid dizwitterion + UDP-N-acetylmuramoyl-L-alanyl-D-glutamate(4-) in the intracellular. UDP-N-acetylmuramoyl-L-alanyl-D-glutamate:(L)-meso-2,6-diaminoheptanedioate gamma-ligase (ADP-forming) (EC 6.3.2.13), encoded by A79E_4212. KEGG R02788.
- H(+) + ADP + phosphate + UDP-N-acetylmuramoyl-L-alanyl-D-glutamate(4-) <-> UDP-N-acetylmuramoyl-L-alaninate(3-) + ATP + D-glutamate in the intracellular. UDP-N-acetylmuramoyl-L-alanine:D-glutamate ligase(ADP-forming) (EC 6.3.2.9), encoded by A79E_4209. KEGG R02783.
- H(+) + UDP-N-acetylmuramoyl-L-alaninate(3-) + ADP + phosphate <-> ATP + L-alanine zwitterion + UDP-N-acetyl-alpha-D-muramate in the intracellular. UDP-N-acetylmuramate:L-alanine ligase (ADP-forming) (EC 6.3.2.8), encoded by A79E_4205. KEGG R03193.
- H(+) + NADH(2-) + UDP-N-acetyl-3-O-(1-carboxylatovinyl)-alpha-D-glucosamine <-> UDP-N-acetyl-alpha-D-muramate + NAD(+) in the intracellular. UDP-N-acetylmuramate:NADP+ oxidoreductase (EC 1.1.1.158), encoded by A79E_4837. KEGG R03191.
- H(+) + UDP-N-acetyl-3-O-(1-carboxylatovinyl)-alpha-D-glucosamine + NADPH <-> NADP(+) + UDP-N-acetyl-alpha-D-muramate in the intracellular. UDP-N-acetylmuramate:NADP+ oxidoreductase (EC 1.1.1.158), encoded by A79E_4837. KEGG R03192.
- H2O + Undecaprenyl diphosphate <-> H(+) + ditrans,octacis-undecaprenyl phosphate + phosphate in the intracellular. undecaprenyl-diphosphate phosphohydrolase (EC 3.6.1.27), encoded by A79E_0660. KEGG R05627.
- undecaprenyldiphosphonato-N-acetylmuramoyl-L-alanyl-D-gamma-glutamyl-L-lysyl-D-alanyl-D-alanine + UMP(2-) <-> UDP-N-acetyl-alpha-D-muramoyl-L-alanyl-gamma-D-glutamyl-L-lysyl-D-alanyl-D-alanine + ditrans,octacis-undecaprenyl phosphate in the intracellular. UDPMurAc(oyl-L-Ala-D-gamma-Glu-L-Lys-D-Ala-D-Ala):undecaprenyl-phosphate phospho-N-acetylmuramoyl-pentapeptide-transferase (EC 2.7.8.13), encoded by A79E_4210. KEGG R05629.
- UDP-N-acetylmuramoyl-L-alanyl-D-glutamyl-6-carboxy-L-lysyl-D-alanyl-D-alanine + ditrans,octacis-undecaprenyl phosphate <-> N-acetylmuramoyl-L-alanyl-D-glutamyl-meso-2,6-diaminopimelyl-D-alanyl-D-alanine-diphosphoundecaprenol + UMP(2-) in the intracellular. UDP-N-acetylmuramoyl-L-alanyl-gamma-D-glutamyl-meso-2,6-diaminopimeloyl-D-alanyl-D-alanine:undecaprenyl-phosphate phospho-N-acetylmuramoyl-pentapeptide-transferase (EC 2.7.8.13), encoded by A79E_4210. KEGG R05630.
- H(+) + N-acetylmuramoyl-L-alanyl-D-glutamyl-meso-2,6-diaminopimelyl-D-alanyl-D-alanine-diphosphoundecaprenyl-N-acetylglucosamine + UDP <-> N-acetylmuramoyl-L-alanyl-D-glutamyl-meso-2,6-diaminopimelyl-D-alanyl-D-alanine-diphosphoundecaprenol + UDP-N-acetyl-alpha-D-glucosamine(2-) in the intracellular. UDP-N-acetyl-D-glucosamine:undecaprenyl-diphospho-N-acetylmuramoyl-L-alanyl-gamma-D-glutamyl-meso-2,6-diaminopimeloyl-D-alanyl-D-alanine 4-beta-N-acetylglucosaminlytransferase (EC 2.4.1.227), encoded by A79E_4207. KEGG R05032, R06174.
- UDP-N-acetyl-alpha-D-glucosamine(2-) + phosphoenolpyruvate <-> UDP-N-acetyl-3-O-(1-carboxylatovinyl)-alpha-D-glucosamine + phosphate in the intracellular. Phosphoenolpyruvate:UDP-N-acetyl-D-glucosamine 1-carboxyvinyl-transferase (EC 2.5.1.7), encoded by A79E_0513. KEGG R00660.
- H(+) + undecaprenyldiphosphonato-N-acetyl-(N-acetylglucosaminyl)muramoyl-L-alanyl-gamma-D-glutamyl-L-lysyl-D-alanyl-D-alanine + UDP <-> undecaprenyldiphosphonato-N-acetylmuramoyl-L-alanyl-D-gamma-glutamyl-L-lysyl-D-alanyl-D-alanine + UDP-N-acetyl-alpha-D-glucosamine(2-) in the intracellular. UDP-N-acetyl-D-glucosamine:N-acetyl-alpha-D-muramyl(oyl-L-Ala-gamma-D-Glu-L-Lys-D-Ala-D-Ala)-diphosphoundecaprenol 4-beta-N-acetylglucosaminlytransferase (EC 2.4.1.227), encoded by A79E_4207. KEGG R05662, R06173.